793_or_mb1_mdr_rdr_dp_mb2_lib_bz_fix (JorgeAEP/JorgeEspejel_MasterThesis), a genome-scale metabolic model of an organism or community that the file does not name: subsystems with one or two reactions
The model file names no subsystems; reactions are grouped by the subsystem or pathway that their identifiers have in BiGG, VMH, KEGG or MetaCyc, so a group may be only a fragment of its pathway.

Ubiquinone and other terpenoid-quinone biosynthesis
- 2-Oxoglutarate + H+ + Isochorismate <=> 2-Succinyl-6-hydroxy-2,4-cyclohexadiene-1-carboxylate + CO2 + Pyruvate in the cytosol. 2 succinyl 6 hydroxy 2 4 cyclohexadiene 1 carboxylate synthase (EC 2.2.1.9, 2.5.1.64, 4.1.1.71, 4.1.3.-, 4.2.99.20), no gene assigned.

Benzoate degradation
- Coenzyme A + 3-Oxoadipyl-CoA => Acetyl-CoA + Succinyl-CoA in the cytosol. 3-oxoadipyl-CoA thiolase (EC 2.3.1.16, 2.3.1.174), encoded by COIDJP_01139 or COIDJP_02860 or COIDJP_03409 or COIDJP_03984.

Urea cycle and metabolism of amino groups
- 4-Aminobutanal + H2O + Nicotinamide adenine dinucleotide phosphate <=> 4-Aminobutanoate + 2 H+ + Nicotinamide adenine dinucleotide phosphate - reduced in the cytosol. 4-Aminobutyraldehyde:NAD+ oxidoreductase (EC 1.2.1.3), encoded by COIDJP_01150 or COIDJP_01635 or COIDJP_03117.

Amino acid metabolism: Valine, Leucine and Isoleucine biosynthesis
- 2-(alpha-Hydroxyethyl)thiamine diphosphate + Pyruvate => (S)-2-Acetolactate + Thiamine diphosphate in the cytosol. Acetolactate synthase (step 2), encoded by COIDJP_02669.

Vitamins & Cofactor Biosynthesis
- Acyl carrier protein + H2O => Apoprotein + 2 H+ + Pantetheine 4'-phosphate in the cytosol. [acyl-carrier-protein] phosphodiesterase (EC 3.1.4.14), encoded by COIDJP_03824.
- Adenosyl cobinamide + H2O <=> Adenosyl-cobyric acid + 1-Aminopropan-2-ol in the cytosol. MNXR85327 (EC 3.5.1.90), no gene assigned.

Alternate Carbon, Butanediol Metabolism
- R Acetoin + Coenzyme A + Nicotinamide adenine dinucleotide => Acetaldehyde + Acetyl-CoA + H+ + Nicotinamide adenine dinucleotide - reduced in the cytosol. Acetoin dehydrogenase, encoded by COIDJP_03394 or COIDJP_06122.

Nucleotides and nucleic acids
- ATP + Deoxycytidine => ADP + DCMP + H+ in the cytosol. Deoxycytidine kinase (EC 2.7.1.145, 2.7.1.213, 2.7.1.74), no gene assigned.
- 2 H2O + O2 + Urate => Allantoin + CO2 + Hydrogen peroxide in the cytosol. Uricase (EC 1.7.3.3), encoded by COIDJP_01263.

Lysine biosynthesis
- L-Glutamate + N-Acetyl-L-2-amino-6-oxopimelate <=> 2-Oxoglutarate + N6-Acetyl-LL-2,6-diaminoheptanedioate in the cytosol. E N-acetyl-L,L-diaminopimelate aminotransferase (EC 2.6.1.-), encoded by COIDJP_05853.

Vitamins and Cofactor Biosynthesis
- Adenosyl-cobyric acid + 1-Aminopropan-2-ol + ATP => Adenosyl cobinamide + ADP + H+ + Phosphate in the cytosol. Adenosylcobinamide-phosphate synthase (EC 6.3.1.10), encoded by COIDJP_00669 and COIDJP_00670.

Selenoamino acid metabolism
- ATP + H+ + Selenate => Adenylylselenate + Diphosphate in the cytosol. Selenate adenylyltransferase (EC 2.7.7.4), encoded by COIDJP_02252 or (COIDJP_04468 and COIDJP_04470).
- Adenylylselenate + ATP => 3'-Phosphoadenylylselenate + ADP + H+ in the cytosol. Adenylyl-selenate kinase (EC 2.7.1.25), encoded by COIDJP_04468 and COIDJP_04470.

Transport of unknown mechanism
- Acetamide [extracellular space] => Acetamide [cytosol]. Acetamide transport, extracellular, no gene assigned.
- 2,3-Dihydroxybenzoate [cytosol] + H+ [cytosol] => 2,3-dihydroxybenzoate [extracellular space]. DH23t, no gene assigned.

aminophosphonate metabolism
- Pyruvate + 2-Aminoethylphosphonate => L-Alanine + Phosphonoacetaldehyde in the cytosol. 2 aminoethylphosphonate pyruvate transaminase (EC 2.6.1.37), no gene assigned.
- Phosphonoacetaldehyde + H2O => Acetaldehyde + Phosphate in the cytosol. Phosphonoacetaldehyde hydrolase (EC 3.11.1.1), encoded by COIDJP_00916.

Phosphonate and phosphinate metabolism
- Pyruvate + 2-Aminoethylphosphonate <=> L-Alanine + Phosphonoacetaldehyde in the cytosol. 2 aminoethylphosphonate pyruvate transaminase, encoded by COIDJP_03256.
- H2O + Phosphonoacetaldehyde => Acetaldehyde + Phosphate in the cytosol. Phosphonoacetaldehyde hydrolase, encoded by COIDJP_03257.

Coenzymes and prosthetic groups
- 5-amino-1-(5-phospho-D-ribosyl)imidazole + H2O => 4-Amino-5-hydroxymethyl-2-methylpyrimidine + Glycolaldehyde + 0.5 O2 + Phosphate in the cytosol. 4 amino 5 hydroxymethyl 2 methylpyrimidine synthetase, encoded by COIDJP_00904.

Glycerolipid metabolism
- D-Glyceraldehyde + H+ + Nicotinamide adenine dinucleotide phosphate - reduced <=> Glycerol + Nicotinamide adenine dinucleotide phosphate in the cytosol. Alcohol dehydrogenase  glycerol  NADP (EC 1.1.1.2, 1.1.1.21, 1.1.1.372, 1.1.1.72), encoded by COIDJP_01156 or COIDJP_02100.
- D-Glyceraldehyde + H2O + Nicotinamide adenine dinucleotide => (R)-Glycerate + 2 H+ + Nicotinamide adenine dinucleotide - reduced in the cytosol. D-Glyceraldehyde dehydrogenase (EC 1.2.1.3), encoded by COIDJP_01150 or COIDJP_01635 or COIDJP_02099 or COIDJP_03117 or COIDJP_04517 or COIDJP_06046.

1 2 Propanediol Catabolism
- H+ + Nicotinamide adenine dinucleotide - reduced + Propanal <=> Nicotinamide adenine dinucleotide + 1-Propanol in the cytosol. Alcohol dehydrogenase Propanal (EC 1.1.1.1, 1.1.1.2, 1.1.1.202, 1.1.1.21, 1.1.1.51), encoded by COIDJP_01884 or COIDJP_05906.
- Coenzyme A + Nicotinamide adenine dinucleotide + Propanal => H+ + Nicotinamide adenine dinucleotide - reduced + Propanoyl-CoA in the cytosol. Methylmalonate-semialdehyde dehydrogenase (propanol) (EC 1.2.1.87), encoded by COIDJP_03329.

Alanine, aspartate and glutamate metabolism
- Acetamide + H2O => Acetate + Ammonium in the cytosol. Acetamidase (EC 3.5.1.4), encoded by COIDJP_03268.

Ubiquinone Biosynthesis
- 2-Demethylmenaquinone 8 + S-Adenosyl-L-methionine + H+ => S-Adenosyl-L-homocysteine + Menaquinol 8 in the cytosol. S-adenosylmethione:2-demthylmenaquinone methyltransferase (menaquinone 8), encoded by COIDJP_01571.

beta-Alanine metabolism
- L-Carnosine + H2O => Beta-Alanine + L-Histidine in the cytosol. Nalpha-(beta-alanyl)-L-histidine hydrolase IR, encoded by COIDJP_02790 or COIDJP_03076.
- Beta-Alanine + Pyruvate <=> L-Alanine + Malonate semialdehyde in the cytosol. B alanine pyruvate aminotransferase (EC 2.6.1.18), encoded by COIDJP_04667.

Cofactor and Prosthetic Group Biosynthesis, Pantothenate and CoA Biosynthesis
- ATP + H+ + Pantetheine 4'-phosphate => Dephospho-CoA + Diphosphate in the cytosol. ATP:pantetheine-4'-phosphate adenylyltransferase (EC 2.7.7.3), encoded by COIDJP_05671.

Alternate Carbon and Nitrogen source, Ectoine Metabolism
- L-2,4-Diaminobutanoate + 2-Oxoglutarate + H+ <=> L-Aspartate 4-semialdehyde + L-Glutamate in the cytosol. DABA aminotransferase, encoded by COIDJP_03421 or COIDJP_03571.
- L-Aspartate 4-semialdehyde + H2O + Nicotinamide adenine dinucleotide phosphate => L-Aspartate + 2 H+ + Nicotinamide adenine dinucleotide phosphate - reduced in the cytosol. L aspartate semialdehyde dehydrogenase  NADP, encoded by COIDJP_01708.

arsenate detoxification II
- Arsenate + Reduced thioredoxin + H+ => Arsenite + H2O + Oxidized thioredoxin in the cytosol. Arsenate reductase (thioredoxin) (EC 1.20.4.1, 1.20.4.4), encoded by COIDJP_03133.

Lysine degradation
- Acetoacetate + Butanoyl-CoA => Acetoacetyl-CoA + Butyrate (n-C4:0) in the cytosol. BUTCT2, encoded by COIDJP_03985.

ROS Detoxification
- 2 Hydrogen peroxide => 2 H2O + O2 in the cytosol. Catalase (EC 1.11.1.21, 1.11.1.6), encoded by COIDJP_01643.
- 2 H+ + 2 Superoxide anion => Hydrogen peroxide + O2 in the cytosol. Superoxide dismutase (EC 1.15.1.1), encoded by COIDJP_00138 or COIDJP_04494.

Oxidoreduction of electron transfer metabolites
- H2O + Carbon monoxide + Oxidized ferredoxin => CO2 + 2 H+ + Reduced ferredoxin in the cytosol. CO2FO, encoded by COIDJP_03712.
- H+ + Nicotinamide adenine dinucleotide phosphate - reduced + Succinyl-CoA <=> Coenzyme A + Nicotinamide adenine dinucleotide phosphate + Succinic semialdehyde in the cytosol. Succinyl-coA reductase (NADPH) (EC 1.2.1.76), encoded by COIDJP_01368.

Carbon metabolism
- Carbon monoxide + 2 Oxidized ferredoxin + H2O <=> CO2 + 2 Reduced ferredoxin + 2 H+ in the cytosol. MNXR26399, encoded by COIDJP_01075.

Sulfite metabolism
- Hydrogen cyanide + Thiosulfate => H+ + Sulfite + Thiocyanate in the cytosol. Cyanide sulfurtransferase (EC 2.8.1.1), encoded by COIDJP_01869 or COIDJP_04836 or COIDJP_05676 or COIDJP_05889.

Fatty acid biosynthesis
- 2 H+ + 2 Nicotinamide adenine dinucleotide phosphate - reduced + 2 O2 + Phosphatidylethanolamine (dihexadecanoyl, n-C16:0) => 4 H2O + 2 Nicotinamide adenine dinucleotide phosphate + Phosphatidylethanolamine (dihexadec-9enoyl, n-C16:1) in the cytosol. PE160 desaturase  pe C160  pe C161d9, encoded by COIDJP_05188.
- 2 H+ + 2 Nicotinamide adenine dinucleotide phosphate - reduced + 2 O2 + Phosphatidylglycerol (dihexadecanoyl, n-C16:0) => 4 H2O + 2 Nicotinamide adenine dinucleotide phosphate + Phosphatidylglycerol (dihexadec-9-enoyl, n-C16:1) in the cytosol. PG160 desaturase  pg C160  pg C161d9, encoded by COIDJP_05188.

Folate biosynthesis
- Dihydroneopterin => 2 Amino 4 hydroxy 6 hydroxymethyl 7 8 dihydropteridine + Glycolaldehyde in the cytosol. Dihydroneopterin aldolase, encoded by COIDJP_05883.
- 2 Amino 4 hydroxy 6 hydroxymethyl 7 8 dihydropteridine + 4-Aminobenzoate => Dihydropteroate + H2O in the cytosol. Dihydropteroate synthase, encoded by COIDJP_04569.

Phenylacetyl-CoA pathway
- Coenzyme A + 2 H2O + 1,2-Dihydroxy-1,2-dihydrophenylacetyl-CoA => (3S)-3-Hydroxyadipyl-CoA + Acetyl-CoA + H+ + Hydrogen in the cytosol. 1,2-Dihydroxy-1,2-dihydrophenylacetyl-CoA Hydratase/Isomerase/Ketothiolase complex, encoded by COIDJP_02083.

Pyrimidine metabolism (De novo)
- N-Carbamoyl-L-aspartate + H+ <=> (S)-Dihydroorotate + H2O in the cytosol. DHR_1, encoded by COIDJP_00732.

Inositol Metabolism
- D-2,3-Diketo 4-deoxy-epi-inositol + H2O => 2-Deoxy-5-keto-D-gluconic acid + H+ in the cytosol. D-2,3-Diketo 4-deoxy-epi-inositol dehydratase (EC 3.7.1), encoded by COIDJP_01398 and COIDJP_01401.
- Coenzyme A + Malonate semialdehyde + Nicotinamide adenine dinucleotide => Acetyl-CoA + CO2 + Nicotinamide adenine dinucleotide - reduced in the cytosol. Methylmalonate-semialdehyde dehydrogenase (malonic semialdehyde) (EC 1.2.1.18, 1.2.1.27), encoded by COIDJP_01399 or COIDJP_02820 or COIDJP_04666.

Alternate Carbon, Ascorbate and Aldarate Metabolism
- 2,5-diketo-D-gluconate + H+ + Nicotinamide adenine dinucleotide phosphate - reduced => 2-Dehydro-D-gluconate + Nicotinamide adenine dinucleotide phosphate in the cytosol. 2 5 diketo D gluconate reductase, encoded by COIDJP_03438.
- 2 5 Dioxopentanoate + H2O + Nicotinamide adenine dinucleotide phosphate <=> 2-Oxoglutarate + 2 H+ + Nicotinamide adenine dinucleotide phosphate - reduced in the cytosol. Ketoglutarate semialdehyde dehydrogenase, encoded by COIDJP_01824 or COIDJP_01965.

NAD Metabolism
- Deamino-NAD+ + H2O => AMP + 2 H+ + Nicotinate D-ribonucleotide in the cytosol. Deamino-NAD+ nucleotidohydrolase (EC 3.6.1.22, 3.6.1.9), encoded by COIDJP_01630 or COIDJP_04280.

Methionine Salvage
- 2,3-diketo-5-methylthio-1-phosphopentane + H2O => 1,2-Dihydroxy-5-(methylthio)pent-1-en-3-one + Phosphate in the cytosol. Enolase-phosphatase E1 (EC 3.1.3.77), encoded by COIDJP_00752.

Formaldehyde Metabolism
- 2 Formaldehyde + H2O => Formate + H+ + Methanol in the cytosol. Formaldehyde dismutase, encoded by COIDJP_02382.

Methane metabolism
- Formate + Nicotinamide adenine dinucleotide => CO2 + Nicotinamide adenine dinucleotide - reduced in the cytosol. Formate dehydrogenase (EC 1.2.1.2), encoded by COIDJP_00098 or COIDJP_01788 or COIDJP_05110 or (COIDJP_02481 and COIDJP_02482 and COIDJP_02483 and COIDJP_02484) or (COIDJP_04352 and COIDJP_04353 and COIDJP_04354 and COIDJP_04355).

PEP-dependent transporter
- L-fuculose [extracellular space] + Phosphoenolpyruvate [cytosol] => L-Fuculose 1-phosphate [cytosol] + Pyruvate [cytosol]. FUCpts, no gene assigned.
- Phosphoenolpyruvate [cytosol] + D-Sorbitol [extracellular space] => Pyruvate [cytosol] + D-Sorbitol 6-phosphate [cytosol]. D-sorbitol transport via PEP:Pyr PTS, encoded by COIDJP_05644.

Galactose metabolism
- D-Galactose 6-phosphate <=> D-Tagatose 6-phosphate in the cytosol. Galactose-6-phosphate isomerase, no gene assigned.

Vitamin B12 and protoheme metabolism
- Adenosyl cobinamide + GTP <=> Adenosyl cobinamide phosphate + GDP + H+ in the cytosol. GDOCBIK, no gene assigned.

Amino acid metabolism: Alanine, Aspartate and Glutamate metabolism
- 2-Oxoglutarate + 2 Reduced ferredoxin + L-Glutamine + 2 H+ => 2 Oxidized ferredoxin + 2 L-Glutamate in the cytosol. Glutamate synthase (ferredoxin), encoded by COIDJP_04245.

Glutathione metabolism
- 2 Reduced glutathione + Hydrogen peroxide => Oxidized glutathione + 2 H2O in the cytosol. Glutathione peridoxase (EC 1.11.1.9), encoded by COIDJP_00679 or COIDJP_03619 or COIDJP_04464.
- Reduced glutathione + H2O => Cys Gly + L-Glutamate in the cytosol. Glutathione hydralase (periplasmic) (EC 3.4.19.13), encoded by COIDJP_01253.

Terpenoid backbone biosynthesis
- Hydroxymethylglutaryl CoA => Acetoacetate + Acetyl-CoA in the cytosol. Hydroxymethylglutaryl-CoA lyase (EC 4.1.3.4), encoded by COIDJP_03233 or COIDJP_00171 or COIDJP_02083 or COIDJP_02822 or COIDJP_03590 or COIDJP_03626 or COIDJP_03911.

Aromatic Compounds Degradation, Toluene Pathway
- 4-Hydroxy-2-oxohexanoic acid => Propanal + Pyruvate in the cytosol. 4-hydroxy-2-oxopentanoate aldolase(p-xylene) (EC 4.1.2.n4, 4.1.3.39, 4.1.3.43), encoded by COIDJP_03328.

Fatty acid elongation
- Acetyl-CoA + 20 H+ + 7 Malonyl CoA + 14 Nicotinamide adenine dinucleotide phosphate - reduced => 7 CO2 + 8 Coenzyme A + 6 H2O + Hexadecanoate (n-C16:0) + 14 Nicotinamide adenine dinucleotide phosphate in the cytosol. B-ketoacyl synthetase (palmitate, n-C16:0) (EC 2.3.1.41, 2.3.1.85), encoded by COIDJP_04921 and COIDJP_04922.

Alternate Carbon
- D-Mannose <=> D-Glucose in the cytosol. Manose epimerase, encoded by COIDJP_00252.

Cofactor and Prosthetic Group Biosynthesis, Terpenoid backbone biosynthesis
- 2-C-methyl-D-erythritol 4-phosphate + CTP + H+ => 4-(cytidine 5'-diphospho)-2-C-methyl-D-erythritol + Diphosphate in the cytosol. 2-C-methyl-D-erythritol 4-phosphate cytidylyltransferase, encoded by COIDJP_04139.

Channel-type facilitator
- Nitrite [cytosol] <=> Nitrite [extracellular space]. Nitrite transport, extracellular, encoded by COIDJP_01963.
- Zinc [extracellular space] => Zinc [cytosol]. Cation Diffusion Facilitator (Cdf) Tcdb:2.A.4.2.3, encoded by COIDJP_00301.

Nucleotides
- DUDP + H2O => DUMP + H+ + Phosphate in the cytosol. Nucleoside-diphosphatase (dUDP) (EC 3.6.1.23), encoded by COIDJP_05481.
- ATP + H+ + Sulfate => Adenosine 5'-phosphosulfate + Diphosphate in the cytosol. Sulfate adenylyltransferase (EC 2.7.7.4), encoded by COIDJP_02251 or COIDJP_02252 or (COIDJP_04468 and COIDJP_04470).

Other
- H+ + Ammonia <=> Ammonium in the cytosol. Ammomnium proton dissociation, spontaneous (no gene).

NO3 transport
- Nitrate [extracellular space] <=> Nitrate [cytosol]. Nitrate transport, extracellular, encoded by COIDJP_01963.

Biomass and maintenance functions
- ATP + H2O => ADP + H+ + Phosphate in the cytosol. Nucleoside-triphosphatase (ATP) (EC 3.6.1.15, 3.6.1.3, 3.6.1.5, 3.6.1.8, 3.6.3.1, 3.6.3.10, 3.6.3.11, 3.6.3.12, 3.6.3.14, 3.6.3.15, 3.6.3.16, 3.6.3.17, 3.6.3.18, 3.6.3.19, 3.6.3.2, 3.6.3.20, 3.6.3.21, 3.6.3.22, 3.6.3.23, 3.6.3.24, 3.6.3.25, 3.6.3.26, 3.6.3.27, 3.6.3.28, 3.6.3.29, 3.6.3.3, 3.6.3.30, 3.6.3.31, 3.6.3.32, 3.6.3.33, 3.6.3.34, 3.6.3.35, 3.6.3.36, 3.6.3.37, 3.6.3.38, 3.6.3.39, 3.6.3.4, 3.6.3.40, 3.6.3.41, 3.6.3.42, 3.6.3.43, 3.6.3.44, 3.6.3.46, 3.6.3.47, 3.6.3.48, 3.6.3.49, 3.6.3.5, 3.6.3.50, 3.6.3.51, 3.6.3.52, 3.6.3.53, 3.6.3.54, 3.6.3.6, 3.6.3.7, 3.6.3.8, 3.6.3.9, 3.6.4.1, 3.6.4.10, 3.6.4.11, 3.6.4.12, 3.6.4.13, 3.6.4.2, 3.6.4.3, 3.6.4.4, 3.6.4.5, 3.6.4.6, 3.6.4.7, 3.6.4.8, 3.6.4.9), encoded by COIDJP_04580 or COIDJP_04828.
- ATP + H2O => ADP + H+ + Phosphate in the cytosol. ATP maintenance requirement (EC 3.6.1.15, 3.6.1.3, 3.6.1.5), no gene assigned.

ORN transport
- ATP [cytosol] + H2O [cytosol] + Ornithine [extracellular space] => ADP [cytosol] + H+ [cytosol] + Ornithine [cytosol] + Phosphate [cytosol]. Ornithine transport via ABC system (EC 3.6.3.21), encoded by COIDJP_05566.

Photorespiration/Glyoxylate Degredation
- H+ + Oxalate => CO2 + Formate in the cytosol. Oxalate decarboxylase (EC 4.1.1.2), encoded by COIDJP_03342.

Gluconeogenesis
- H+ + Lipoamide + Pyruvate => S-Acetyldihydrolipoamide + CO2 in the cytosol. Pyruvate dehydrogenase (lipoamide) (EC 1.2.4.1), encoded by COIDJP_04882.
- S-Acetyldihydrolipoamide + Coenzyme A <=> Acetyl-CoA + Dihydrolipoamide in the cytosol. Pyruvate dehydrogenase (dihydrolipoamide) reversible (EC 2.3.1.12, 2.3.1.168), encoded by COIDJP_04883.

Vitamin B6 metabolism
- Pyridoxamine + Pyruvate <=> L-Alanine + Pyridoxal in the cytosol. Pyridoxamine-pyruvic transaminase, encoded by COIDJP_02972.

penicillin breakdown
- H2O + Penicillin G <=> H+ + 6 Aminopenicillanic acid + Phenylacetic acid in the periplasm. Penicillin Amidase (EC 3.5.1.11), encoded by COIDJP_05624.

Aromatic Compounds Degradation, Homogentisate pathway
- O2 + L-Phenylalanine + Tetrahydromonapterin => Dihydromonapterin + H2O + L-Tyrosine in the cytosol. L Phenylalanine tetrahydrobiopterinoxygen oxidoreductase  Tetrahydromonapterin, encoded by COIDJP_03758 and COIDJP_03759.

Purine metabolism (De novo)
- ATP + Glycine + 5-Phospho-beta-D-ribosylamine <=> ADP + N1-(5-Phospho-D-ribosyl)glycinamide + H+ + Phosphate in the cytosol. Phosphoribosylamine---glycine ligase (EC 6.3.4.13), encoded by COIDJP_04723.

Energy Production and Conversion
- ATP + D-Ribulose => ADP + D-Ribulose 5-phosphate + H+ in the cytosol. D-ribulokinase (reversible), no gene assigned.

Thiamine metabolism
- L-Cysteine + 1-deoxy-D-xylulose + Oxidized ferredoxin + L-Tyrosine => 4-Hydroxy-benzyl alcohol + 4-Methyl-5-(2-hydroxyethyl)-thiazole + CO2 + Reduced ferredoxin + H2O + 2 H+ + Ammonium + Pyruvate in the cytosol. Thiazole synthesis from xylulose, encoded by COIDJP_05655.

Aminosugar metabolism
- H2O + UDP-N-acetyl-D-glucosamine <=> N-Acetyl-D-mannosamine + H+ + UDP in the cytosol. UDP-N-acetyl-D-glucosamine 2-epimerase (Hydrolysis) (EC 3.2.1.183, 5.1.3.14, 5.1.3.7), encoded by COIDJP_00594.

UREA CYCLE
- H2O + 2 H+ + Urea => CO2 + 2 Ammonium in the cytosol. Urease (EC 3.5.1.5), encoded by COIDJP_04778 or (COIDJP_04755 and COIDJP_04758 and COIDJP_04759) or (COIDJP_04754 and COIDJP_04755 and COIDJP_04758 and COIDJP_04759 and COIDJP_04776 and COIDJP_04777 and COIDJP_04778 and COIDJP_04779).